A KEGG organism pathway
Organism: Turicibacter sp. KK003 (Prokaryotes > Bacteria > other Bacillota > Turicibacter)
Projected from a reference pathway through KEGG orthologs, so not all of it need apply to this organism.
Only part of this genome's gene assignments is listed here.

Genes
* cysE (VXM77_03260): serine O-acetyltransferase [K00640; EC 2.3.1.30]
* VXM77_03015: MraY family glycosyltransferase [K02851; EC 2.7.8.33, 2.7.8.35]

Name of this pathway: Exopolysaccharide biosynthesis - Turicibacter sp. KK003
KEGG pathway tuk00543
Class: Metabolism > Glycan biosynthesis and metabolism
